AGORA2 Staphylococcus aureus subsp aureus E1410: genome-scale metabolic model of Staphylococcus aureus subsp aureus E1410 (version 2.01)
AGORA2 reconstructs the metabolism of human-associated microbes: drafts from KBase/ModelSEED refined with the DEMETER pipeline (Heinken et al. 2023, PMID 36658342).

The model has 1370 reactions, 1146 metabolites and 819 genes. Metabolites by compartment: cytosol 983, extracellular space 163.

Subsystems (reactions, genes):
- Transport, extracellular: 185, 143
- Exchange/demand reaction: 180, 111
- Glycerophospholipid metabolism: 150, 20
- Fatty acid synthesis: 119, 9
- Cell wall biosynthesis: 74, 32
- Nucleotide interconversion: 67, 30
- Valine, leucine, and isoleucine metabolism: 34, 26
- Glycolysis/gluconeogenesis: 32, 31
- Ubiquinone and other terpenoid-quinone biosynthesis: 24, 11
- Folate metabolism: 23, 17
- Pyrimidine synthesis: 23, 14
- Citric acid cycle: 22, 21
- Arginine and proline metabolism: 22, 26
- Pyruvate metabolism: 22, 26
- Glycine, serine, alanine, and threonine metabolism: 22, 24
- Methionine and cysteine metabolism: 19, 20
- Pentose phosphate pathway: 19, 18
- Peptide metabolism: 18, 3
- Histidine metabolism: 17, 16
- Aminosugar metabolism: 13, 16
- Vitamin B2 metabolism: 13, 12
- Reactions with no subsystem: 13, 19
- Vitamin B12 metabolism: 11, 3
- CoA synthesis: 11, 10
- Purine synthesis: 11, 13
- Phenylalanine metabolism: 11, 13
- Purine catabolism: 10, 8
- Heme synthesis: 10, 10
- Pyrimidine catabolism: 10, 4
- NAD metabolism: 10, 8
- Galactose metabolism: 9, 6
- Tryptophan metabolism: 9, 14
- Fatty acid oxidation: 9, 8
- Thiamine metabolism: 9, 9
- Alanine and aspartate metabolism: 8, 8
- Lysine metabolism: 7, 7
- Urea cycle: 7, 6
- Glutamate metabolism: 7, 8
- Terpenoid backbone biosynthesis: 7, 5
- Glutathione metabolism: 6, 4
- Cholesterol metabolism: 6, 5
- Fructose and mannose metabolism: 6, 6
- Glyoxylate and dicarboxylate metabolism: 6, 10
- Propanoate metabolism: 5, 7
- Squalene and cholesterol synthesis: 5, 5
- Starch and sucrose metabolism: 5, 4
- Unassigned: 5, 4
- Beta-alanine metabolism: 4, 3
- Drug metabolism: 4, 3
- Butanoate metabolism: 4, 5
- Biotin metabolism: 4, 5
- Vitamin B6 metabolism: 3, 5
- Pentose and glucuronate interconversions: 3, 3
- Tetrahydrobiopterin metabolism: 3, 2
- Naphthalene degradation: 3, 1
- Inositol phosphate metabolism: 3, 1
- Tyrosine metabolism: 3, 6
- ROS detoxification: 3, 8
- Polycyclic aromatic hydrocarbon degradation: 2, 1
- Aminobenzoate degradation: 2, 2
- Methane metabolism: 2, 2
- Nucleotide salvage pathway: 2, 3
- Oxidative phosphorylation: 2, 5
- tRNA Charging: 2, 2
- Nitrogen metabolism: 2, 1
- Sulfur metabolism: 2, 5
- Benzoate degradation: 1, 1
- Miscellaneous: 1, 0
- Selenoamino acid metabolism: 1, 1
- Biosynthesis of siderophore group nonribosomal peptides: 1, 1
- Lipoate metabolism: 1, 2
- Others: 1, 1